Sulfolipid Biosynthesis in an organism or community that the file does not name
Subsystem of ModelinRefCondition_mgdg161_c (bgoli/cbmpy-dev), a genome-scale metabolic model of an organism or community that the file does not name. It holds 10 reactions.
The model file names no subsystems; reactions are grouped by the subsystem or pathway that their identifiers have in BiGG, VMH, KEGG or MetaCyc, so a group may be only a fragment of its pathway.

- H+ + UDPglucose + Sulfite => H2O + UDP-6-sulfoquinovose in the cytosol. UDP-6-sulfo-6-deoxyglucose sulfohydrolase (EC 3.13.1.1), no gene assigned.
- H2O + 1,2-Diacyl-sn-glycerol (dioctadec-9-12-dienoyl, n-C18_2) + UDP-6-sulfoquinovose => H+ + UDP + Sulfoquinovosyldiacylglycerol (n-C18_2) in the cytosol. sulfoquinovosyltransferase  (n-C18_2), no gene assigned.
- H2O + 1,2-Diacyl-sn-glycerol (dioctadecanoyl, n-C18_0) + UDP-6-sulfoquinovose => H+ + UDP + Sulfoquinovosyldiacylglycerol (n-C18_0) in the cytosol. sulfoquinovosyltransferase  (n-C18_0), no gene assigned.
- H2O + 1,2-Diacyl-sn-glycerol (dioctadec-9-enoyl, n-C18_1) + UDP-6-sulfoquinovose => H+ + UDP + Sulfoquinovosyldiacylglycerol (n-C18_1) in the cytosol. sulfoquinovosyltransferase  (n-C18_1), no gene assigned.
- H2O + 1,2-Diacyl-sn-glycerol (dioctadec-6-9-12-15-tetraenoyl, n-C18_4) + UDP-6-sulfoquinovose => H+ + UDP + Sulfoquinovosyldiacylglycerol (n-C18_4) in the cytosol. sulfoquinovosyltransferase  (n-C18_4), no gene assigned.
- H2O + 1,2-Diacyl-sn-glycerol (dioctadec-9-12-15-trienoyl, n-C18_3) + UDP-6-sulfoquinovose => H+ + UDP + Sulfoquinovosyldiacylglycerol (n-C18_3) in the cytosol. sulfoquinovosyltransferase  (n-C18_3), no gene assigned.
- H2O + 1,2-Diacyl-sn-glycerol (dihexadec-9-enoyl, n-C16_1) + UDP-6-sulfoquinovose => H+ + UDP + Sulfoquinovosyldiacylglycerol (n-C16_1) in the cytosol. sulfoquinovosyltransferase  (n-C16_1), no gene assigned.
- H2O + 1,2-Diacyl-sn-glycerol (dihexadecanoyl, n-C16_0) + UDP-6-sulfoquinovose => H+ + UDP + Sulfoquinovosyldiacylglycerol (n-C16_0) in the cytosol. sulfoquinovosyltransferase  (n-C16_0), no gene assigned.
- H2O + 1,2-Diacyl-sn-glycerol (dioctadec-11-enoyl, n-C18_1) + UDP-6-sulfoquinovose => H+ + UDP + Sulfoquinovosyldiacylglycerol (n-C18_1) in the cytosol. sulfoquinovosyltransferase  (n-C18_1), no gene assigned.
- H2O + 1,2-Diacyl-sn-glycerol (dioctadec-6-9-12-trienoyl, n-C18_3) + UDP-6-sulfoquinovose => H+ + UDP + Sulfoquinovosyldiacylglycerol (n-C18_3) in the cytosol. sulfoquinovosyltransferase  (n-C18_3), no gene assigned.